One subsystem of reduced_model_S14 (LewisLabUCSD/iCHO3K), a genome-scale metabolic model of an organism or community that the file does not name: 70 reactions and 36 genes.

1. 7-glutamyl-10FTHF transport, lysosomal
   10-formyltetrahydrofolate-[glu](7) [cytosol] => 10-formyltetrahydrofolate-[glu](7) [lysosome]

2. 10-Formyltetrahydrofolate lysosomal transport via diffusion
   10-formyltetrahydrofolate [cytosol] <=> 10-formyltetrahydrofolate [lysosome]

3. 7-glutamyl-DHF transport, lysosomal
   heptaglutamyl folate (dhf) [cytosol] => heptaglutamyl folate (dhf) [lysosome]

4. 7-glutamyl-THF transport, lysosomal
   heptaglutamyl folate (thf) [cytosol] => heptaglutamyl folate (thf) [lysosome]

5. acgagbside hs intracellular transport
   alpha galnac globoside [cytosol] <=> alpha galnac globoside [lysosome]

6. N-acetyl-galactosamine lysosomal efflux
   n-acetyl-d-galactosamine [lysosome] => n-acetyl-d-galactosamine [cytosol]

7. N-acetyl-glucosamine lysosomal efflux
   n-acetyl-d-glucosamine [lysosome] <=> n-acetyl-d-glucosamine [cytosol]

8. N-acetylneuraminate transport into lysososme
   H+ [cytosol] + n-acetylneuraminate [cytosol] <=> H+ [lysosome] + n-acetylneuraminate [lysosome]
   Genes: Slc17a5

9. adenosine facilated transport from lysosome
   adenosine [lysosome] <=> adenosine [cytosol]
   Genes: Slc29a3

10. V-type ATPase, H+ transporting, lysosomal, EC 3.6.3.14
   atp c10h12n5o13p3 [cytosol] + 3 H+ [cytosol] + h2o [cytosol] => phosphate [cytosol] + adp c10h12n5o10p2 [cytosol] + 4 H+ [lysosome]
   Genes: ((Atp6v0a4 and Atp6v0b and Atp6v0c and Atp6v0e1 and Atp6v0d2) or (Atp6v0a4 and Atp6v0b and Atp6v0c and Atp6v0e1 and Atp6v0d1) or (Atp6v0b and Atp6v0c and Atp6v0e1 and Atp6v0a1 and Atp6v0d2) or (Atp6v0b and Atp6v0c and Atp6v0e1 and Atp6v0a1 and Atp6v0d1) or (Atp6v0b and Atp6v0c and Atp6v0e1 and Atp6v0a4 and Atp6v0d2) or (Atp6v0b and Atp6v0c and Atp6v0e1 and Tcirg1 and Atp6v0d1) or (Atp6v0b and Atp6v0c and Atp6v0e1 and Atp6v0d2 and Atp6v0a4) or (Atp6v0b and Atp6v0c and Atp6v0e1 and Atp6v0d1 and Atp6v0a2) or (Atp6v0b and Atp6v0c and Atp6v0e1 and Tcirg1 and Atp6v0d2) or (Atp6v0b and Atp6v0c and Atp6v0e1 and Atp6v0a4 and Atp6v0d1) or (Atp6v0b and Atp6v0c and Atp6v0e1 and Atp6v0d2 and Atp6v0a2) or (Atp6v0b and Atp6v0c and Atp6v0e1 and Atp6v0d1 and Atp6v0a4) or (Atp6v0b and Atp6v0c and Atp6v0e1 and Tcirg1 and Atp6v0d2) or (Atp6v0b and Atp6v0c and Atp6v0e1 and Tcirg1 and Atp6v0d1)) and ((Atp6v1d and Atp6v1f and Atp6v1e1 and Atp6v1c2 and Atp6v1a and Atp6v1h and Atp6v1g1 and Atp6v1b2) or (Atp6v1d and Atp6v1f and Atp6v1g3 and Atp6v1c2 and Atp6v1b1 and Atp6v1e2 and Atp6v1h and Atp6v1a) or (Atp6v1d and Atp6v1h and Atp6v1f and Atp6v1g2 and Atp6v1e2 and Atp6v1a and Atp6v1b2 and Atp6v1c1) or (Atp6v1d and Atp6v1f and Atp6v1c2 and Atp6v1g2 and Atp6v1a and Atp6v1e2 and Atp6v1h and Atp6v1b2) or (Atp6v1d and Atp6v1f and Atp6v1g2 and Atp6v1h and Atp6v1e1 and Atp6v1c1 and Atp6v1a and Atp6v1b2) or (Atp6v1d and Atp6v1h and Atp6v1f and Atp6v1g2 and Atp6v1e1 and Atp6v1a and Atp6v1c1 and Atp6v1b2) or (Atp6v1d and Atp6v1h and Atp6v1f and Atp6v1g3 and Atp6v1e1 and Atp6v1b1 and Atp6v1a and Atp6v1c1) or (Atp6v1d and Atp6v1f and Atp6v1c2 and Atp6v1e2 and Atp6v1g3 and Atp6v1h and Atp6v1a and Atp6v1b2) or (Atp6v1d and Atp6v1f and Atp6v1g3 and Atp6v1e1 and Atp6v1b1 and Atp6v1a and Atp6v1h and Atp6v1c1) or (Atp6v1d and Atp6v1f and Atp6v1h and Atp6v1e1 and Atp6v1c2 and Atp6v1g2 and Atp6v1b1 and Atp6v1a) or (Atp6v1d and Atp6v1f and Atp6v1g2 and Atp6v1c1 and Atp6v1a and Atp6v1e2 and Atp6v1h and Atp6v1b2) or (Atp6v1d and Atp6v1h and Atp6v1f and Atp6v1a and Atp6v1e2 and Atp6v1g1 and Atp6v1c1 and Atp6v1b2) or (Atp6v1d and Atp6v1h and Atp6v1f and Atp6v1g2 and Atp6v1c2 and Atp6v1b1 and Atp6v1e2 and Atp6v1a) or (Atp6v1d and Atp6v1f and Atp6v1g2 and Atp6v1b1 and Atp6v1e1 and Atp6v1c1 and Atp6v1a and Atp6v1h) or (Atp6v1d and Atp6v1f and Atp6v1e2 and Atp6v1g3 and Atp6v1h and Atp6v1a and Atp6v1b2 and Atp6v1c1) or (Atp6v1d and Atp6v1h and Atp6v1f and Atp6v1g2 and Atp6v1e2 and Atp6v1c1 and Atp6v1a and Atp6v1b2) or (Atp6v1d and Atp6v1f and Atp6v1h and Atp6v1e1 and Atp6v1b1 and Atp6v1a and Atp6v1g3 and Atp6v1c1) or (Atp6v1d and Atp6v1h and Atp6v1f and Atp6v1g2 and Atp6v1e1 and Atp6v1c1 and Atp6v1b1 and Atp6v1a) or (Atp6v1d and Atp6v1f and Atp6v1e1 and Atp6v1a and Atp6v1h and Atp6v1g3 and Atp6v1c1 and Atp6v1b2) or (Atp6v1d and Atp6v1h and Atp6v1f and Atp6v1g2 and Atp6v1b1 and Atp6v1e2 and Atp6v1c1 and Atp6v1a) or (Atp6v1d and Atp6v1f and Atp6v1g2 and Atp6v1e2 and Atp6v1h and Atp6v1a and Atp6v1b2 and Atp6v1c1) or (Atp6v1d and Atp6v1h and Atp6v1f and Atp6v1b1 and Atp6v1a and Atp6v1e2 and Atp6v1g1 and Atp6v1c1) or (Atp6v1d and Atp6v1h and Atp6v1f and Atp6v1g2 and Atp6v1b1 and Atp6v1e2 and Atp6v1c1 and Atp6v1a) or (Atp6v1d and Atp6v1f and Atp6v1g3 and Atp6v1c2 and Atp6v1b1 and Atp6v1a and Atp6v1e2 and Atp6v1h) or (Atp6v1d and Atp6v1f and Atp6v1c2 and Atp6v1b1 and Atp6v1e2 and Atp6v1g3 and Atp6v1h and Atp6v1a) or (Atp6v1d and Atp6v1f and Atp6v1g2 and Atp6v1b1 and Atp6v1h and Atp6v1e1 and Atp6v1a and Atp6v1c1) or (Atp6v1d and Atp6v1h and Atp6v1f and Atp6v1g3 and Atp6v1e1 and Atp6v1c1 and Atp6v1a and Atp6v1b2) or (Atp6v1d and Atp6v1h and Atp6v1f and Atp6v1g3 and Atp6v1e2 and Atp6v1a and Atp6v1b2 and Atp6v1c1) or (Atp6v1d and Atp6v1f and Atp6v1g3 and Atp6v1e1 and Atp6v1a and Atp6v1h and Atp6v1c1 and Atp6v1b2) or (Atp6v1d and Atp6v1h and Atp6v1f and Atp6v1b1 and Atp6v1e2 and Atp6v1g3 and Atp6v1c1 and Atp6v1a) or (Atp6v1d and Atp6v1f and Atp6v1e2 and Atp6v1g3 and Atp6v1h and Atp6v1c1 and Atp6v1a and Atp6v1b2) or (Atp6v1d and Atp6v1f and Atp6v1c2 and Atp6v1g2 and Atp6v1b1 and Atp6v1e2 and Atp6v1h and Atp6v1a) or (Atp6v1d and Atp6v1h and Atp6v1f and Atp6v1g3 and Atp6v1e1 and Atp6v1c2 and Atp6v1a and Atp6v1b2) or (Atp6v1d and Atp6v1h and Atp6v1f and Atp6v1c2 and Atp6v1a and Atp6v1e2 and Atp6v1g1 and Atp6v1b2) or (Atp6v1d and Atp6v1f and Atp6v1c1 and Atp6v1g2 and Atp6v1a and Atp6v1e2 and Atp6v1h and Atp6v1b2) or (Atp6v1d and Atp6v1f and Atp6v1g3 and Atp6v1b1 and Atp6v1e2 and Atp6v1h and Atp6v1c1 and Atp6v1a) or (Atp6v1d and Atp6v1h and Atp6v1f and Atp6v1e1 and Atp6v1g2 and Atp6v1b1 and Atp6v1a and Atp6v1c1) or (Atp6v1d and Atp6v1f and Atp6v1h and Atp6v1g3 and Atp6v1e1 and Atp6v1c2 and Atp6v1a and Atp6v1b2) or (Atp6v1d and Atp6v1h and Atp6v1f and Atp6v1e1 and Atp6v1c1 and Atp6v1a and Atp6v1g3 and Atp6v1b2) or (Atp6v1d and Atp6v1h and Atp6v1f and Atp6v1g2 and Atp6v1e2 and Atp6v1c1 and Atp6v1a and Atp6v1b2) or (Atp6v1d and Atp6v1f and Atp6v1g2 and Atp6v1h and Atp6v1e1 and Atp6v1a and Atp6v1b2 and Atp6v1c1) or (Atp6v1d and Atp6v1f and Atp6v1g2 and Atp6v1e1 and Atp6v1c1 and Atp6v1a and Atp6v1h and Atp6v1b2) or (Atp6v1d and Atp6v1f and Atp6v1g2 and Atp6v1e2 and Atp6v1h and Atp6v1a and Atp6v1b2 and Atp6v1c1) or (Atp6v1d and Atp6v1f and Atp6v1g3 and Atp6v1e1 and Atp6v1c1 and Atp6v1a and Atp6v1h and Atp6v1b2) or (Atp6v1d and Atp6v1f and Atp6v1g3 and Atp6v1e2 and Atp6v1h and Atp6v1c1 and Atp6v1a and Atp6v1b2) or (Atp6v1d and Atp6v1f and Atp6v1e1 and Atp6v1c1 and Atp6v1a and Atp6v1h and Atp6v1g1 and Atp6v1b2) or (Atp6v1d and Atp6v1f and Atp6v1g2 and Atp6v1b1 and Atp6v1h and Atp6v1e1 and Atp6v1c1 and Atp6v1a) or (Atp6v1d and Atp6v1f and Atp6v1e1 and Atp6v1c2 and Atp6v1a and Atp6v1h and Atp6v1g3 and Atp6v1b2) or (Atp6v1d and Atp6v1h and Atp6v1f and Atp6v1e1 and Atp6v1c2 and Atp6v1a and Atp6v1g1 and Atp6v1b2) or (Atp6v1d and Atp6v1f and Atp6v1g3 and Atp6v1b1 and Atp6v1e2 and Atp6v1h and Atp6v1a and Atp6v1c1) or (Atp6v1d and Atp6v1f and Atp6v1h and Atp6v1g3 and Atp6v1e1 and Atp6v1b1 and Atp6v1a and Atp6v1c1) or (Atp6v1d and Atp6v1f and Atp6v1h and Atp6v1e1 and Atp6v1a and Atp6v1g3 and Atp6v1c1 and Atp6v1b2) or (Atp6v1d and Atp6v1f and Atp6v1a and Atp6v1e2 and Atp6v1h and Atp6v1g1 and Atp6v1c1 and Atp6v1b2) or (Atp6v1d and Atp6v1f and Atp6v1g2 and Atp6v1b1 and Atp6v1e2 and Atp6v1h and Atp6v1c1 and Atp6v1a) or (Atp6v1d and Atp6v1f and Atp6v1h and Atp6v1g3 and Atp6v1e1 and Atp6v1c1 and Atp6v1b1 and Atp6v1a) or (Atp6v1d and Atp6v1h and Atp6v1f and Atp6v1e1 and Atp6v1c2 and Atp6v1g2 and Atp6v1a and Atp6v1b2) or (Atp6v1d and Atp6v1f and Atp6v1g2 and Atp6v1b1 and Atp6v1h and Atp6v1e1 and Atp6v1a and Atp6v1c1) or (Atp6v1d and Atp6v1f and Atp6v1c2 and Atp6v1a and Atp6v1e2 and Atp6v1h and Atp6v1g1 and Atp6v1b2) or (Atp6v1d and Atp6v1h and Atp6v1f and Atp6v1e1 and Atp6v1c1 and Atp6v1a and Atp6v1g1 and Atp6v1b2) or (Atp6v1d and Atp6v1h and Atp6v1f and Atp6v1b1 and Atp6v1g3 and Atp6v1e1 and Atp6v1c1 and Atp6v1a) or (Atp6v1d and Atp6v1h and Atp6v1f and Atp6v1c1 and Atp6v1b1 and Atp6v1a and Atp6v1e2 and Atp6v1g1) or (Atp6v1d and Atp6v1f and Atp6v1e1 and Atp6v1c2 and Atp6v1b1 and Atp6v1a and Atp6v1h and Atp6v1g3) or (Atp6v1d and Atp6v1h and Atp6v1f and Atp6v1g2 and Atp6v1b1 and Atp6v1e2 and Atp6v1a and Atp6v1c1) or (Atp6v1d and Atp6v1h and Atp6v1f and Atp6v1c2 and Atp6v1b1 and Atp6v1a and Atp6v1e2 and Atp6v1g1) or (Atp6v1d and Atp6v1f and Atp6v1h and Atp6v1e1 and Atp6v1c2 and Atp6v1a and Atp6v1g3 and Atp6v1b2) or (Atp6v1d and Atp6v1f and Atp6v1c2 and Atp6v1a and Atp6v1e2 and Atp6v1h and Atp6v1g3 and Atp6v1b2) or (Atp6v1d and Atp6v1f and Atp6v1g2 and Atp6v1h and Atp6v1e1 and Atp6v1a and Atp6v1b2 and Atp6v1c1) or (Atp6v1d and Atp6v1f and Atp6v1g2 and Atp6v1h and Atp6v1e1 and Atp6v1c2 and Atp6v1a and Atp6v1b2) or (Atp6v1d and Atp6v1f and Atp6v1g3 and Atp6v1c2 and Atp6v1a and Atp6v1e2 and Atp6v1h and Atp6v1b2) or (Atp6v1d and Atp6v1f and Atp6v1e1 and Atp6v1c1 and Atp6v1a and Atp6v1h and Atp6v1g3 and Atp6v1b2) or (Atp6v1d and Atp6v1h and Atp6v1f and Atp6v1g3 and Atp6v1b1 and Atp6v1e2 and Atp6v1c1 and Atp6v1a) or (Atp6v1d and Atp6v1f and Atp6v1h and Atp6v1c2 and Atp6v1b1 and Atp6v1a and Atp6v1e2 and Atp6v1g1) or (Atp6v1d and Atp6v1h and Atp6v1f and Atp6v1e2 and Atp6v1g3 and Atp6v1a and Atp6v1b2 and Atp6v1c1) or (Atp6v1d and Atp6v1h and Atp6v1f and Atp6v1c2 and Atp6v1e2 and Atp6v1g3 and Atp6v1a and Atp6v1b2) or (Atp6v1d and Atp6v1f and Atp6v1b1 and Atp6v1g1 and Atp6v1h and Atp6v1e1 and Atp6v1c1 and Atp6v1a) or (Atp6v1d and Atp6v1h and Atp6v1f and Atp6v1e1 and Atp6v1c1 and Atp6v1b1 and Atp6v1a and Atp6v1g1) or (Atp6v1d and Atp6v1f and Atp6v1g2 and Atp6v1b1 and Atp6v1a and Atp6v1e2 and Atp6v1h and Atp6v1c1) or (Atp6v1d and Atp6v1f and Atp6v1h and Atp6v1g3 and Atp6v1e1 and Atp6v1c2 and Atp6v1b1 and Atp6v1a) or (Atp6v1d and Atp6v1f and Atp6v1b1 and Atp6v1g1 and Atp6v1h and Atp6v1e1 and Atp6v1a and Atp6v1c1) or (Atp6v1d and Atp6v1f and Atp6v1g1 and Atp6v1h and Atp6v1e1 and Atp6v1a and Atp6v1b2 and Atp6v1c1) or (Atp6v1d and Atp6v1f and Atp6v1e1 and Atp6v1c2 and Atp6v1b1 and Atp6v1a and Atp6v1h and Atp6v1g1) or (Atp6v1d and Atp6v1h and Atp6v1f and Atp6v1g2 and Atp6v1c2 and Atp6v1e2 and Atp6v1a and Atp6v1b2) or (Atp6v1d and Atp6v1f and Atp6v1e1 and Atp6v1c2 and Atp6v1g2 and Atp6v1b1 and Atp6v1a and Atp6v1h) or (Atp6v1d and Atp6v1f and Atp6v1b1 and Atp6v1e2 and Atp6v1g3 and Atp6v1h and Atp6v1a and Atp6v1c1) or (Atp6v1d and Atp6v1f and Atp6v1b1 and Atp6v1g3 and Atp6v1e1 and Atp6v1c1 and Atp6v1a and Atp6v1h) or (Atp6v1d and Atp6v1h and Atp6v1f and Atp6v1g3 and Atp6v1c2 and Atp6v1b1 and Atp6v1e2 and Atp6v1a) or (Atp6v1d and Atp6v1h and Atp6v1f and Atp6v1e1 and Atp6v1b1 and Atp6v1a and Atp6v1g3 and Atp6v1c1) or (Atp6v1d and Atp6v1h and Atp6v1f and Atp6v1g3 and Atp6v1e2 and Atp6v1c1 and Atp6v1a and Atp6v1b2) or (Atp6v1d and Atp6v1f and Atp6v1e1 and Atp6v1b1 and Atp6v1a and Atp6v1h and Atp6v1g1 and Atp6v1c1) or (Atp6v1d and Atp6v1f and Atp6v1g2 and Atp6v1c2 and Atp6v1b1 and Atp6v1e2 and Atp6v1h and Atp6v1a) or (Atp6v1d and Atp6v1f and Atp6v1h and Atp6v1e1 and Atp6v1c1 and Atp6v1a and Atp6v1g3 and Atp6v1b2) or (Atp6v1d and Atp6v1f and Atp6v1c2 and Atp6v1g2 and Atp6v1e2 and Atp6v1h and Atp6v1a and Atp6v1b2) or (Atp6v1d and Atp6v1f and Atp6v1g2 and Atp6v1b1 and Atp6v1e2 and Atp6v1h and Atp6v1a and Atp6v1c1) or (Atp6v1d and Atp6v1h and Atp6v1f and Atp6v1e1 and Atp6v1a and Atp6v1g1 and Atp6v1c1 and Atp6v1b2) or (Atp6v1d and Atp6v1f and Atp6v1g2 and Atp6v1b1 and Atp6v1a and Atp6v1e2 and Atp6v1h and Atp6v1c1) or (Atp6v1d and Atp6v1f and Atp6v1g2 and Atp6v1b1 and Atp6v1h and Atp6v1e1 and Atp6v1c1 and Atp6v1a) or (Atp6v1d and Atp6v1h and Atp6v1f and Atp6v1g2 and Atp6v1e1 and Atp6v1c1 and Atp6v1a and Atp6v1b2) or (Atp6v1d and Atp6v1f and Atp6v1g2 and Atp6v1h and Atp6v1e1 and Atp6v1c1 and Atp6v1a and Atp6v1b2) or (Atp6v1d and Atp6v1f and Atp6v1g3 and Atp6v1c1 and Atp6v1a and Atp6v1e2 and Atp6v1h and Atp6v1b2) or (Atp6v1d and Atp6v1h and Atp6v1f and Atp6v1g3 and Atp6v1e1 and Atp6v1a and Atp6v1c1 and Atp6v1b2) or (Atp6v1d and Atp6v1f and Atp6v1g2 and Atp6v1c2 and Atp6v1a and Atp6v1e2 and Atp6v1h and Atp6v1b2) or (Atp6v1d and Atp6v1f and Atp6v1g3 and Atp6v1e2 and Atp6v1h and Atp6v1a and Atp6v1b2 and Atp6v1c1) or (Atp6v1d and Atp6v1f and Atp6v1g2 and Atp6v1e1 and Atp6v1a and Atp6v1h and Atp6v1b2 and Atp6v1c1) or (Atp6v1d and Atp6v1f and Atp6v1g2 and Atp6v1b1 and Atp6v1e1 and Atp6v1a and Atp6v1h and Atp6v1c1) or (Atp6v1d and Atp6v1f and Atp6v1h and Atp6v1c2 and Atp6v1a and Atp6v1e2 and Atp6v1g1 and Atp6v1b2) or (Atp6v1d and Atp6v1f and Atp6v1g3 and Atp6v1c1 and Atp6v1b1 and Atp6v1a and Atp6v1e2 and Atp6v1h) or (Atp6v1d and Atp6v1h and Atp6v1f and Atp6v1g2 and Atp6v1b1 and Atp6v1e2 and Atp6v1a and Atp6v1c1) or (Atp6v1d and Atp6v1f and Atp6v1g3 and Atp6v1a and Atp6v1e2 and Atp6v1h and Atp6v1c1 and Atp6v1b2) or (Atp6v1d and Atp6v1f and Atp6v1g3 and Atp6v1e1 and Atp6v1c1 and Atp6v1b1 and Atp6v1a and Atp6v1h) or (Atp6v1d and Atp6v1h and Atp6v1f and Atp6v1g3 and Atp6v1e1 and Atp6v1c2 and Atp6v1b1 and Atp6v1a) or (Atp6v1d and Atp6v1f and Atp6v1h and Atp6v1g3 and Atp6v1e1 and Atp6v1a and Atp6v1c1 and Atp6v1b2) or (Atp6v1d and Atp6v1h and Atp6v1f and Atp6v1g2 and Atp6v1e2 and Atp6v1a and Atp6v1b2 and Atp6v1c1) or (Atp6v1d and Atp6v1f and Atp6v1h and Atp6v1b1 and Atp6v1a and Atp6v1e2 and Atp6v1g1 and Atp6v1c1) or (Atp6v1d and Atp6v1f and Atp6v1h and Atp6v1g3 and Atp6v1e1 and Atp6v1c1 and Atp6v1a and Atp6v1b2) or (Atp6v1d and Atp6v1f and Atp6v1e1 and Atp6v1c2 and Atp6v1g2 and Atp6v1a and Atp6v1h and Atp6v1b2) or (Atp6v1d and Atp6v1f and Atp6v1c1 and Atp6v1g2 and Atp6v1b1 and Atp6v1a and Atp6v1e2 and Atp6v1h) or (Atp6v1d and Atp6v1h and Atp6v1f and Atp6v1g3 and Atp6v1c2 and Atp6v1e2 and Atp6v1a and Atp6v1b2) or (Atp6v1d and Atp6v1f and Atp6v1h and Atp6v1e1 and Atp6v1c2 and Atp6v1b1 and Atp6v1a and Atp6v1g3) or (Atp6v1d and Atp6v1h and Atp6v1f and Atp6v1e1 and Atp6v1c2 and Atp6v1b1 and Atp6v1a and Atp6v1g1) or (Atp6v1d and Atp6v1f and Atp6v1c1 and Atp6v1a and Atp6v1e2 and Atp6v1h and Atp6v1g3 and Atp6v1b2) or (Atp6v1d and Atp6v1f and Atp6v1e1 and Atp6v1a and Atp6v1h and Atp6v1g1 and Atp6v1c1 and Atp6v1b2) or (Atp6v1d and Atp6v1h and Atp6v1f and Atp6v1g2 and Atp6v1e1 and Atp6v1b1 and Atp6v1a and Atp6v1c1) or (Atp6v1d and Atp6v1f and Atp6v1g2 and Atp6v1h and Atp6v1e1 and Atp6v1c2 and Atp6v1b1 and Atp6v1a) or (Atp6v1d and Atp6v1f and Atp6v1c1 and Atp6v1a and Atp6v1e2 and Atp6v1h and Atp6v1g1 and Atp6v1b2) or (Atp6v1d and Atp6v1f and Atp6v1b1 and Atp6v1a and Atp6v1e2 and Atp6v1h and Atp6v1g1 and Atp6v1c1) or (Atp6v1d and Atp6v1f and Atp6v1g2 and Atp6v1e2 and Atp6v1h and Atp6v1c1 and Atp6v1a and Atp6v1b2) or (Atp6v1d and Atp6v1h and Atp6v1f and Atp6v1e1 and Atp6v1c2 and Atp6v1g2 and Atp6v1b1 and Atp6v1a) or (Atp6v1d and Atp6v1h and Atp6v1f and Atp6v1e2 and Atp6v1g3 and Atp6v1c1 and Atp6v1a and Atp6v1b2) or (Atp6v1d and Atp6v1f and Atp6v1e1 and Atp6v1b1 and Atp6v1a and Atp6v1h and Atp6v1g3 and Atp6v1c1) or (Atp6v1d and Atp6v1h and Atp6v1f and Atp6v1c1 and Atp6v1a and Atp6v1e2 and Atp6v1g1 and Atp6v1b2) or (Atp6v1d and Atp6v1f and Atp6v1g2 and Atp6v1e1 and Atp6v1c1 and Atp6v1a and Atp6v1h and Atp6v1b2) or (Atp6v1d and Atp6v1f and Atp6v1g1 and Atp6v1h and Atp6v1e1 and Atp6v1c1 and Atp6v1a and Atp6v1b2) or (Atp6v1d and Atp6v1h and Atp6v1f and Atp6v1e1 and Atp6v1c1 and Atp6v1g2 and Atp6v1b1 and Atp6v1a) or (Atp6v1d and Atp6v1f and Atp6v1g3 and Atp6v1b1 and Atp6v1a and Atp6v1e2 and Atp6v1h and Atp6v1c1) or (Atp6v1d and Atp6v1f and Atp6v1g3 and Atp6v1e1 and Atp6v1c2 and Atp6v1a and Atp6v1h and Atp6v1b2) or (Atp6v1d and Atp6v1f and Atp6v1g2 and Atp6v1a and Atp6v1e2 and Atp6v1h and Atp6v1c1 and Atp6v1b2) or (Atp6v1d and Atp6v1f and Atp6v1g2 and Atp6v1c2 and Atp6v1e2 and Atp6v1h and Atp6v1a and Atp6v1b2) or (Atp6v1d and Atp6v1f and Atp6v1h and Atp6v1c1 and Atp6v1b1 and Atp6v1a and Atp6v1e2 and Atp6v1g1) or (Atp6v1d and Atp6v1h and Atp6v1f and Atp6v1e1 and Atp6v1c2 and Atp6v1a and Atp6v1g3 and Atp6v1b2) or (Atp6v1d and Atp6v1h and Atp6v1f and Atp6v1c2 and Atp6v1g2 and Atp6v1b1 and Atp6v1e2 and Atp6v1a) or (Atp6v1d and Atp6v1f and Atp6v1g2 and Atp6v1e1 and Atp6v1a and Atp6v1h and Atp6v1b2 and Atp6v1c1) or (Atp6v1d and Atp6v1f and Atp6v1g2 and Atp6v1c2 and Atp6v1b1 and Atp6v1a and Atp6v1e2 and Atp6v1h) or (Atp6v1d and Atp6v1f and Atp6v1h and Atp6v1e1 and Atp6v1c2 and Atp6v1a and Atp6v1g1 and Atp6v1b2) or (Atp6v1d and Atp6v1f and Atp6v1c2 and Atp6v1g2 and Atp6v1b1 and Atp6v1a and Atp6v1e2 and Atp6v1h) or (Atp6v1d and Atp6v1h and Atp6v1f and Atp6v1c2 and Atp6v1g2 and Atp6v1e2 and Atp6v1a and Atp6v1b2) or (Atp6v1d and Atp6v1f and Atp6v1b1 and Atp6v1e2 and Atp6v1g3 and Atp6v1h and Atp6v1c1 and Atp6v1a) or (Atp6v1d and Atp6v1f and Atp6v1h and Atp6v1e1 and Atp6v1c2 and Atp6v1g2 and Atp6v1a and Atp6v1b2) or (Atp6v1d and Atp6v1f and Atp6v1g2 and Atp6v1e1 and Atp6v1c2 and Atp6v1b1 and Atp6v1a and Atp6v1h) or (Atp6v1d and Atp6v1h and Atp6v1f and Atp6v1e1 and Atp6v1c1 and Atp6v1g2 and Atp6v1a and Atp6v1b2) or (Atp6v1d and Atp6v1f and Atp6v1h and Atp6v1a and Atp6v1e2 and Atp6v1g1 and Atp6v1c1 and Atp6v1b2) or (Atp6v1d and Atp6v1f and Atp6v1g2 and Atp6v1e2 and Atp6v1h and Atp6v1c1 and Atp6v1a and Atp6v1b2) or (Atp6v1d and Atp6v1f and Atp6v1g2 and Atp6v1b1 and Atp6v1e2 and Atp6v1h and Atp6v1a and Atp6v1c1) or (Atp6v1d and Atp6v1f and Atp6v1g2 and Atp6v1b1 and Atp6v1e2 and Atp6v1h and Atp6v1c1 and Atp6v1a) or (Atp6v1d and Atp6v1f and Atp6v1c1 and Atp6v1b1 and Atp6v1a and Atp6v1e2 and Atp6v1h and Atp6v1g3) or (Atp6v1d and Atp6v1f and Atp6v1g2 and Atp6v1e1 and Atp6v1c2 and Atp6v1a and Atp6v1h and Atp6v1b2) or (Atp6v1d and Atp6v1f and Atp6v1h and Atp6v1c1 and Atp6v1a and Atp6v1e2 and Atp6v1g1 and Atp6v1b2) or (Atp6v1d and Atp6v1f and Atp6v1g3 and Atp6v1c2 and Atp6v1e2 and Atp6v1h and Atp6v1a and Atp6v1b2) or (Atp6v1d and Atp6v1f and Atp6v1c1 and Atp6v1b1 and Atp6v1a and Atp6v1e2 and Atp6v1h and Atp6v1g1) or (Atp6v1d and Atp6v1f and Atp6v1e1 and Atp6v1c1 and Atp6v1b1 and Atp6v1a and Atp6v1h and Atp6v1g1) or (Atp6v1d and Atp6v1h and Atp6v1f and Atp6v1g2 and Atp6v1e1 and Atp6v1c2 and Atp6v1b1 and Atp6v1a) or (Atp6v1d and Atp6v1f and Atp6v1c2 and Atp6v1b1 and Atp6v1a and Atp6v1e2 and Atp6v1h and Atp6v1g1) or (Atp6v1d and Atp6v1f and Atp6v1g3 and Atp6v1e1 and Atp6v1c2 and Atp6v1b1 and Atp6v1a and Atp6v1h) or (Atp6v1d and Atp6v1f and Atp6v1g2 and Atp6v1b1 and Atp6v1e1 and Atp6v1a and Atp6v1h and Atp6v1c1) or (Atp6v1d and Atp6v1h and Atp6v1f and Atp6v1e1 and Atp6v1g2 and Atp6v1a and Atp6v1c1 and Atp6v1b2) or (Atp6v1d and Atp6v1h and Atp6v1f and Atp6v1b1 and Atp6v1e2 and Atp6v1g3 and Atp6v1a and Atp6v1c1) or (Atp6v1d and Atp6v1f and Atp6v1g2 and Atp6v1a and Atp6v1e2 and Atp6v1h and Atp6v1c1 and Atp6v1b2) or (Atp6v1d and Atp6v1h and Atp6v1f and Atp6v1c2 and Atp6v1b1 and Atp6v1e2 and Atp6v1g3 and Atp6v1a) or (Atp6v1d and Atp6v1h and Atp6v1f and Atp6v1g3 and Atp6v1b1 and Atp6v1e2 and Atp6v1a and Atp6v1c1) or (Atp6v1d and Atp6v1f and Atp6v1a and Atp6v1e2 and Atp6v1h and Atp6v1g3 and Atp6v1c1 and Atp6v1b2) or (Atp6v1d and Atp6v1f and Atp6v1g2 and Atp6v1c1 and Atp6v1b1 and Atp6v1a and Atp6v1e2 and Atp6v1h) or (Atp6v1d and Atp6v1h and Atp6v1f and Atp6v1e1 and Atp6v1c2 and Atp6v1b1 and Atp6v1a and Atp6v1g3) or (Atp6v1d and Atp6v1h and Atp6v1f and Atp6v1e1 and Atp6v1b1 and Atp6v1a and Atp6v1g1 and Atp6v1c1) or (Atp6v1d and Atp6v1h and Atp6v1f and Atp6v1e1 and Atp6v1a and Atp6v1g3 and Atp6v1c1 and Atp6v1b2) or (Atp6v1d and Atp6v1f and Atp6v1h and Atp6v1e1 and Atp6v1c2 and Atp6v1b1 and Atp6v1a and Atp6v1g1) or (Atp6v1d and Atp6v1f and Atp6v1b1 and Atp6v1a and Atp6v1e2 and Atp6v1h and Atp6v1g3 and Atp6v1c1) or (Atp6v1d and Atp6v1f and Atp6v1c2 and Atp6v1b1 and Atp6v1a and Atp6v1e2 and Atp6v1h and Atp6v1g3) or (Atp6v1d and Atp6v1h and Atp6v1f and Atp6v1g3 and Atp6v1e1 and Atp6v1c1 and Atp6v1b1 and Atp6v1a) or (Atp6v1d and Atp6v1f and Atp6v1g2 and Atp6v1b1 and Atp6v1e1 and Atp6v1c1 and Atp6v1a and Atp6v1h) or (Atp6v1d and Atp6v1h and Atp6v1f and Atp6v1g2 and Atp6v1e1 and Atp6v1c2 and Atp6v1a and Atp6v1b2) or (Atp6v1d and Atp6v1f and Atp6v1b1 and Atp6v1g3 and Atp6v1h and Atp6v1e1 and Atp6v1c1 and Atp6v1a))

11. BiGGRxn76
   hyaluronan [cytosol] <=> hyaluronan [lysosome]
   Genes: Hyal2 or Hyal1 or Hyal3 or Hyal4 or Cemip2 or LOC100759710 or LOC100759996 or LOC100760289 or Cemip or LOC100764094 or LOC100767253 or LOC103158809

12. choline phosphate intracellular transport
   choline phosphate c5h13no4p [cytosol] <=> choline phosphate c5h13no4p [lysosome]

13. CoA transport in lysosome via diffusion
   CoA [cytosol] <=> CoA [lysosome]

14. Intracellular Transport of Cervonic Acid, C22:6 N-3
   cervonic acid, c22:6 n-3 [lysosome] <=> cervonic acid, c22:6 n-3 [cytosol]

15. chondroitin sulfate A transport, extracellular to lysosome
   chondroitin sulfate a (galnac4s-glca) proteoglycan [extracellular space] => chondroitin sulfate a (galnac4s-glca) proteoglycan [lysosome]

16. chondroitin sulfate B transport, extracellular to lysosome
   chondroitin sulfate b / dermatan sulfate (idoa2s-galnac4s) proteoglycan [extracellular space] => chondroitin sulfate b / dermatan sulfate (idoa2s-galnac4s) proteoglycan [lysosome]

17. chondroitin sulfate C transport, extracellular to lysosome
   chondroitin sulfate c (galnac6s-glca) proteoglycan [extracellular space] => chondroitin sulfate c (galnac6s-glca) proteoglycan [lysosome]

18. chondroitin sulfate D transport, extracellular to lysosome
   chondroitin sulfate d (glcnac6s-glca2s) proteoglycan [extracellular space] => chondroitin sulfate d (glcnac6s-glca2s) proteoglycan [lysosome]

19. chondroitin sulfate E transport, extracellular to lysosome
   chondroitin sulfate e (galnac4,6dis-glca) proteoglycan [extracellular space] => chondroitin sulfate e (galnac4,6dis-glca) proteoglycan [lysosome]

20. DDRxns183
   maltotriose c18h32o16 [lysosome] <=> maltotriose c18h32o16 [extracellular space]

21. dihydrofolate reversible lysosomal transport
   7,8-dihydrofolate [cytosol] <=> 7,8-dihydrofolate [lysosome]

22. digalside hs intracellular transport
   digalactosylceramide [cytosol] <=> digalactosylceramide [lysosome]

23. L-fucose efflux from lysosome
   l-fucose [lysosome] => l-fucose [cytosol]

24. galactose efflux from lysosome
   d-galactose [lysosome] => d-galactose [cytosol]

25. glucose efflux from lysosome
   d-glucose [lysosome] => d-glucose [cytosol]

26. glucuronate transport, lysososme
   H+ [cytosol] + d-glucuronate [cytosol] <=> H+ [lysosome] + d-glucuronate [lysosome]
   Genes: Slc17a5

27. Glutamate transport, lysosomal
   l-glutamate(1-) [lysosome] => l-glutamate(1-) [cytosol]

28. Ganglioside Gm1 Endocytosis
   ganglioside gm1 [extracellular space] => ganglioside gm1 [lysosome]

29. guanosine facilated transport from lysosome
   guanosine [lysosome] <=> guanosine [cytosol]
   Genes: Slc29a3

30. H2O transport, lysosomal
   h2o [cytosol] <=> h2o [lysosome]

31. heparan sulfate transport, extracellular to lysosome
   heparan sulfate proteoglycan [extracellular space] => heparan sulfate proteoglycan [lysosome]

32. iduronate transport into lysososme
   H+ [cytosol] + l-iduronate [cytosol] <=> H+ [lysosome] + l-iduronate [lysosome]
   Genes: Slc17a5

33. keratan sulfate II (core 2) transport, extracellular to lysosome
   keratan sulfate ii (core 2-linked) [extracellular space] => keratan sulfate ii (core 2-linked) [lysosome]

34. keratan sulfate II (core 4) transport, extracellular to lysosome
   keratan sulfate ii (core 4-linked) [extracellular space] => keratan sulfate ii (core 4-linked) [lysosome]

35. keratan sulfate I transport, extracellular to lysosome
   keratan sulfate i [extracellular space] => keratan sulfate i [lysosome]

36. lactose transport from cytosol to lysosome (via autophagocytosis)
   lactose [cytosol] => lactose [lysosome]

37. mannose efflux from lysosome
   d-mannose [lysosome] => d-mannose [cytosol]

38. n2m2nmasn transport, extracellular to lysosome
   n-acetyl-beta-d-glucosaminyl-1,2-alpha-d-mannosyl-1,3-(n-acetyl-beta-d-glucosaminyl-1,2-alpha-d-mannosyl-1,6)-(n-acetyl-beta-d-glucosaminyl-1,4)-beta-d-mannosyl-1,4-n-acetyl-beta-d-glucosaminyl-r [extracellular space] => n-acetyl-beta-d-glucosaminyl-1,2-alpha-d-mannosyl-1,3-(n-acetyl-beta-d-glucosaminyl-1,2-alpha-d-mannosyl-1,6)-(n-acetyl-beta-d-glucosaminyl-1,4)-beta-d-mannosyl-1,4-n-acetyl-beta-d-glucosaminyl-r [lysosome]

39. fatty acid intracellular transport
   rtotal c [cytosol] <=> rtotal c [lysosome]

40. s2l2fn2m2masn transport, extracellular to lysosome
   pa6 [extracellular space] => pa6 [lysosome]

41. Sulfate transport (lysosome)
   sulfate [lysosome] <=> sulfate [cytosol]

42. sphingosine intracellular transport
   sphingosine cytosol [cytosol] <=> sphingosine cytosol [lysosome]

43. sphingomyelin intracellular transport
   sphingomyelin betaine [cytosol] <=> sphingomyelin betaine [lysosome]

44. SameRxns055
   alpha-Cehc [lysosome] <=> alpha-Cehc [extracellular space]

45. SameRxns057
   gama-carboxyethyl-hydroxychroman [lysosome] <=> gama-carboxyethyl-hydroxychroman [extracellular space]

46. SameRxns059
   alpha-cehc-glucuronide [lysosome] <=> alpha-cehc-glucuronide [extracellular space]

47. SameRxns061
   gama-cehc-glucuronide [lysosome] <=> gama-cehc-glucuronide [extracellular space]

48. SameRxns112
   amp c10h12n5o7p [lysosome] <=> amp c10h12n5o7p [cytosol]

49. SameRxns113
   deoxyguanosine [lysosome] <=> deoxyguanosine [cytosol]

50. SameRxns114
   DGMP [lysosome] <=> dgmp c10h12n5o7p [cytosol]

51. SameRxns115
   gmp c10h12n5o8p [lysosome] <=> gmp c10h12n5o8p [cytosol]

52. SameRxns116
   2-deoxyadenosine [lysosome] <=> deoxyadenosine [cytosol]

53. SameRxns119
   ump c9h11n2o9p [lysosome] <=> ump c9h11n2o9p [cytosol]

54. SameRxns120
   2'-deoxycytidine [lysosome] <=> deoxycytidine [cytosol]

55. SameRxns121
   dtmp c10h13n2o8p [lysosome] <=> dtmp c10h13n2o8p [cytosol]

56. 5,6,7,8-Tetrahydrofolate transport, diffusion, lysosomal
   5,6,7,8-tetrahydrofolate [cytosol] <=> 5,6,7,8-tetrahydrofolate [lysosome]

57. thymidine facilated transport from lysosome
   thymidine c10h14n2o5 [lysosome] <=> thymidine c10h14n2o5 [cytosol]
   Genes: Slc29a3

58. Intracellular Transport of Timnodonic Acid
   5,8,11,14,17-eicosapentenoic acid [lysosome] <=> 5,8,11,14,17-eicosapentenoic acid [cytosol]

59. Uridine facilated transport from lysosome
   uridine [lysosome] <=> uridine [cytosol]
   Genes: Slc29a3

60. Intracellular Transport of 1-Gamma-Linolenoyl-Cholesterol, Cholesterol-Ester (18:3, Delta 6, 9, 12)
   1-gamma-linolenoyl-cholesterol, cholesterol-ester (18:3, delta 6, 9, 12) [cytosol] <=> 1-gamma-linolenoyl-cholesterol, cholesterol-ester (18:3, delta 6, 9, 12) [lysosome]

61. Intracellular Transport of 1-Timnodnoyl-Cholesterol, Cholesterol-Ester (20:5, Delta 5, 8, 11, 14, 17)
   1-timnodnoyl-cholesterol, cholesterol-ester (20:5, delta 5,8,11,14,17) [cytosol] <=> 1-timnodnoyl-cholesterol, cholesterol-ester (20:5, delta 5,8,11,14,17) [lysosome]

62. Intracellular Transport of Cholesteryl Docosahexanoate, Cholesterol-Ester (22:6, Delta 4, 7, 10, 13, 16, 19)
   cholesteryl docosahexanoate, cholesterol-ester (22:6, delta 4,7,10,13,16,19) [cytosol] <=> cholesteryl docosahexanoate, cholesterol-ester (22:6, delta 4,7,10,13,16,19) [lysosome]

63. Facilitated diffusion
   phosphate [lysosome] => phosphate [cytosol]

64. Vesicular transport
   gamma-linolenic acid [lysosome] => gamma-linolenic acid [endoplasmic reticulum]

65. Xylose efflux from lysosome
   aldehydo-d-xylose [lysosome] => aldehydo-d-xylose [cytosol]

66. dCMP transport to lysosol
   dcmp c9h12n3o7p [cytosol] <=> DCMP [lysosome]

67. Transport of Dephospho Coenzyme A via Diffusion, Lysosomal
   dephospho coenzyme a [lysosome] <=> dephospho-coa [cytosol]

68. HMR_8491
   damp c10h12n5o6p [cytosol] <=> damp(2-) [lysosome]

69. Transport of Gd1B
   gd1b [cytosol] <=> gd1b [lysosome]

70. Adenosine 3', 5'-Bisphosphate Lysosome Transport
   adenosine 3',5'-bismonophosphate [lysosome] => adenosine 3',5'-bismonophosphate [cytosol]

Subsystem: TRANSPORT, LYSOSOMAL